One subsystem of GCA_000828055.2 (dienerlab/2026_strain_course), a genome-scale metabolic model of an organism or community that the file does not name: 5 reactions and 19 genes.

1. ATP phosphohydrolase (protein-secreting), EC 7.6.2.2
   H2O + ATP => Phosphate + H+ + ADP  (cytosol)
   Genes: CP010523_2_5075 or CP010523_2_1892 or CP010523_2_2116 or CP010523_2_2295 or CP010523_2_299 or CP010523_2_3072 or CP010523_2_3243 or CP010523_2_3488 or CP010523_2_3606 or CP010523_2_3956 or CP010523_2_3970 or CP010523_2_3971 or CP010523_2_4566 or CP010523_2_4782 or CP010523_2_4816 or CP010523_2_5084 or CP010523_2_853
   KEGG R00086; MetaNetX MNXR96131

2. UDP-N-acetyl-D-glucosamine 2-epimerase, EC 5.1.3.14
   H2O + UDP-N-acetylglucosamine => UDP + N-Acetyl-D-mannosamine  (cytosol)
   Genes: CP010523_2_4935
   KEGG R00414; MetaNetX MNXR105025

3. UDP-N-acetyl-D-glucosamine 2-epimerase, EC 5.1.3.14
   UDP-N-acetylglucosamine <=> UDP-N-acetyl-D-mannosamine  (cytosol)
   Genes: CP010523_2_4935
   MetaNetX MNXR105024

4. N-acetyl-D-mannosamine N-acetylmannosaminohydrolase, EC 5.1.3.14
   H2O + UDP-N-acetyl-D-mannosamine => UDP + N-Acetyl-D-mannosamine  (cytosol)
   Genes: CP010523_2_4935
   MetaNetX MNXR107680

5. UDP-N-acetyl-D-glucosamine:undecaprenyl-phosphate N-acetyl-D-glucosamine phosphotransferase, EC 2.7.8.33
   UDP-N-acetylglucosamine + Undecaprenylphosphate <=> UMP + Undecaprenyl diphospho N-acetyl-glucosamine  (cytosol)
   Genes: CP010523_2_4937

Subsystem: poly(glycerol phosphate) wall teichoic acid biosynthesis